One subsystem of RBC-GEM (z-haiman/RBC-GEM), a genome-scale metabolic model of an organism or community that the file does not name: 40 reactions and 8 genes.

reaction | equation | compartment | EC | gene rule | PMID
Myo Inositol 1 phosphate synthase | D-Glucose 6-phosphate => 1D-myo-Inositol 1-phosphate | cytosol | 5.5.1.4 | ISYNA1 | -
Myo-inositol 1-phosphatase | H2O + 1D-myo-Inositol 1-phosphate => Myo-Inositol + Phosphate | cytosol | 3.1.3.25 | IMPA1 | -
Phosphatidylinositol-4,5-bisphosphate 5-phosphatase (C16:0, C16:0) | H2O + Phosphatidylinositol 4,5-bisphosphate (homo sapiens, C16:0, C16:0) => 1-Phosphatidyl-1D-myo-inositol 4-phosphate (homo sapiens, C16:0, C16:0) + Phosphate | cytosol | - | SYNJ1 or SYNJ1 | -
Phosphatidylinositol 4-phosphate phospholipase C (C16:0,C16:0) | H2O + 1-Phosphatidyl-1D-myo-inositol 4-phosphate (homo sapiens, C16:0, C16:0) => Diacylglycerol (homo sapiens, C16:0, C16:0) + H+ + 1D-myo-Inositol 1,4-bisphosphate | cytosol | - | PLCB3 | -
Phosphatidylinositol-4-phosphate 4-phosphatase (C16:0,C16:0) | H2O + 1-Phosphatidyl-1D-myo-inositol 4-phosphate (homo sapiens, C16:0, C16:0) => Phosphatidylinositol (homo sapiens, C16:0, C16:0) + Phosphate | cytosol | - | - | -
Phosphatidylinositol phospholipase C (C16:0,C16:0) | H2O + Phosphatidylinositol (homo sapiens, C16:0, C16:0) => Diacylglycerol (homo sapiens, C16:0, C16:0) + H+ + 1D-myo-Inositol 1-phosphate | cytosol | - | PLCB3 | -
Phosphatidylinositol-4,5-bisphosphate 5-phosphatase (C16:0, C18:1) | H2O + Phosphatidylinositol 4,5-bisphosphate (homo sapiens, C16:0, C18:1) => 1-Phosphatidyl-1D-myo-inositol 4-phosphate (homo sapiens, C16:0, C18:1) + Phosphate | cytosol | - | SYNJ1 or SYNJ1 | -
Phosphatidylinositol 4-phosphate phospholipase C (C16:0,C18:1) | H2O + 1-Phosphatidyl-1D-myo-inositol 4-phosphate (homo sapiens, C16:0, C18:1) => Diacylglycerol (homo sapiens, C16:0, C18:1) cytosol + H+ + 1D-myo-Inositol 1,4-bisphosphate | cytosol | - | PLCB3 | -
Phosphatidylinositol-4-phosphate 4-phosphatase (C16:0,C18:1) | H2O + 1-Phosphatidyl-1D-myo-inositol 4-phosphate (homo sapiens, C16:0, C18:1) => Phosphatidylinositol (homo sapiens, C16:0, C18:1) + Phosphate | cytosol | - | - | -
Phosphatidylinositol phospholipase C (C16:0,C18:1) | H2O + Phosphatidylinositol (homo sapiens, C16:0, C18:1) => Diacylglycerol (homo sapiens, C16:0, C18:1) cytosol + H+ + 1D-myo-Inositol 1-phosphate | cytosol | - | PLCB3 | -
Phosphatidylinositol-4,5-bisphosphate 5-phosphatase (C16:0, C18:2) | H2O + Phosphatidylinositol 4,5-bisphosphate (homo sapiens, C16:0, C18:2) => 1-Phosphatidyl-1D-myo-inositol 4-phosphate (homo sapiens, C16:0, C18:2) + Phosphate | cytosol | - | SYNJ1 or SYNJ1 | -
Phosphatidylinositol 4-phosphate phospholipase C (C16:0,C18:2) | H2O + 1-Phosphatidyl-1D-myo-inositol 4-phosphate (homo sapiens, C16:0, C18:2) => Diacylglycerol (homo sapiens, C16:0, C18:2) + H+ + 1D-myo-Inositol 1,4-bisphosphate | cytosol | - | PLCB3 | -
Phosphatidylinositol-4-phosphate 4-phosphatase (C16:0,C18:2) | H2O + 1-Phosphatidyl-1D-myo-inositol 4-phosphate (homo sapiens, C16:0, C18:2) => Phosphatidylinositol (homo sapiens, C16:0, C18:2) + Phosphate | cytosol | - | - | -
Phosphatidylinositol phospholipase C (C16:0,C18:2) | H2O + Phosphatidylinositol (homo sapiens, C16:0, C18:2) => Diacylglycerol (homo sapiens, C16:0, C18:2) + H+ + 1D-myo-Inositol 1-phosphate | cytosol | - | PLCB3 | -
Phosphatidylinositol-4,5-bisphosphate 5-phosphatase (C18:1, C18:1) | H2O + Phosphatidylinositol 4,5-bisphosphate (homo sapiens, C18:1, C18:1) => 1-Phosphatidyl-1D-myo-inositol 4-phosphate (homo sapiens, C18:1, C18:1) + Phosphate | cytosol | - | SYNJ1 or SYNJ1 | -
Phosphatidylinositol 4-phosphate phospholipase C (C18:1,C18:1) | H2O + 1-Phosphatidyl-1D-myo-inositol 4-phosphate (homo sapiens, C18:1, C18:1) => Diacylglycerol (homo sapiens, C18:1, C18:1) + H+ + 1D-myo-Inositol 1,4-bisphosphate | cytosol | - | PLCB3 | -
Phosphatidylinositol-4-phosphate 4-phosphatase (C18:1,C18:1) | H2O + 1-Phosphatidyl-1D-myo-inositol 4-phosphate (homo sapiens, C18:1, C18:1) => Phosphatidylinositol (homo sapiens, C18:1, C18:1) + Phosphate | cytosol | - | - | -
Phosphatidylinositol phospholipase C (C18:1,C18:1) | H2O + Phosphatidylinositol (homo sapiens, C18:1, C18:1) => Diacylglycerol (homo sapiens, C18:1, C18:1) + H+ + 1D-myo-Inositol 1-phosphate | cytosol | - | PLCB3 | -
Phosphatidylinositol-4,5-bisphosphate 5-phosphatase (C18:1, C18:2) | H2O + Phosphatidylinositol 4,5-bisphosphate (homo sapiens, C18:1, C18:2) => 1-Phosphatidyl-1D-myo-inositol 4-phosphate (homo sapiens, C18:1, C18:2) + Phosphate | cytosol | - | SYNJ1 or SYNJ1 | -
Phosphatidylinositol 4-phosphate phospholipase C (C18:1,C18:2) | H2O + 1-Phosphatidyl-1D-myo-inositol 4-phosphate (homo sapiens, C18:1, C18:2) => Diacylglycerol (homo sapiens, C18:1, C18:2) + H+ + 1D-myo-Inositol 1,4-bisphosphate | cytosol | - | PLCB3 | -
Phosphatidylinositol-4-phosphate 4-phosphatase (C18:1,C18:2) | H2O + 1-Phosphatidyl-1D-myo-inositol 4-phosphate (homo sapiens, C18:1, C18:2) => Phosphatidylinositol (homo sapiens, C18:1, C18:2) + Phosphate | cytosol | - | - | -
Phosphatidylinositol phospholipase C (C18:1,C18:2) | H2O + Phosphatidylinositol (homo sapiens, C18:1, C18:2) => Diacylglycerol (homo sapiens, C18:1, C18:2) + H+ + 1D-myo-Inositol 1-phosphate | cytosol | - | PLCB3 | -
Phosphatidylinositol-4,5-bisphosphate 5-phosphatase (C18:2, C16:0) | H2O + Phosphatidylinositol 4,5-bisphosphate (homo sapiens, C18:2, C16:0) => 1-Phosphatidyl-1D-myo-inositol 4-phosphate (homo sapiens, C18:2, C16:0) + Phosphate | cytosol | - | SYNJ1 or SYNJ1 | -
Phosphatidylinositol 4-phosphate phospholipase C (C18:2,C16:0) | H2O + 1-Phosphatidyl-1D-myo-inositol 4-phosphate (homo sapiens, C18:2, C16:0) => Diacylglycerol (homo sapiens, C18:2, C16:0) + H+ + 1D-myo-Inositol 1,4-bisphosphate | cytosol | - | PLCB3 | -
Phosphatidylinositol-4-phosphate 4-phosphatase (C18:2,C16:0) | H2O + 1-Phosphatidyl-1D-myo-inositol 4-phosphate (homo sapiens, C18:2, C16:0) => Phosphatidylinositol (homo sapiens, C18:2, C16:0) + Phosphate | cytosol | - | - | -
Phosphatidylinositol phospholipase C (C18:2,C16:0) | H2O + Phosphatidylinositol (homo sapiens, C18:2, C16:0) => Diacylglycerol (homo sapiens, C18:2, C16:0) + H+ + 1D-myo-Inositol 1-phosphate | cytosol | - | PLCB3 | -
Phosphatidylinositol-4,5-bisphosphate 5-phosphatase (C18:2, C18:1) | H2O + Phosphatidylinositol 4,5-bisphosphate (homo sapiens, C18:2, C18:1) => 1-Phosphatidyl-1D-myo-inositol 4-phosphate (homo sapiens, C18:2, C18:1) + Phosphate | cytosol | - | SYNJ1 or SYNJ1 | -
Phosphatidylinositol 4-phosphate phospholipase C (C18:2,C18:1) | H2O + 1-Phosphatidyl-1D-myo-inositol 4-phosphate (homo sapiens, C18:2, C18:1) => Diacylglycerol (homo sapiens, C18:2, C18:1) + H+ + 1D-myo-Inositol 1,4-bisphosphate | cytosol | - | PLCB3 | -
Phosphatidylinositol-4-phosphate 4-phosphatase (C18:2,C18:1) | H2O + 1-Phosphatidyl-1D-myo-inositol 4-phosphate (homo sapiens, C18:2, C18:1) => Phosphatidylinositol (homo sapiens, C18:2, C18:1) + Phosphate | cytosol | - | - | -
Phosphatidylinositol phospholipase C (C18:2,C18:1) | H2O + Phosphatidylinositol (homo sapiens, C18:2, C18:1) => Diacylglycerol (homo sapiens, C18:2, C18:1) + H+ + 1D-myo-Inositol 1-phosphate | cytosol | - | PLCB3 | -
Phosphatidylinositol 4,5-bisphosphate phospholipase C (C16:0, C16:0) | H2O + Phosphatidylinositol 4,5-bisphosphate (homo sapiens, C16:0, C16:0) => Diacylglycerol (homo sapiens, C16:0, C16:0) + H+ + 1D myo Inositol 1 4 5 trisphosphate | cytosol | - | PLCB3 | -
Inositol-1,4,5-trisphosphate 3-kinase | ATP + 1D myo Inositol 1 4 5 trisphosphate => ADP + H+ + 1D myo Inositol 1 3 4 5 tetrakisphosphate | cytosol | - | ITPKA or ITPKB or ITPKC | -
D-myo-Inositol 1,3,4,5-tetrakisphosphate 5-phosphohydrolase | H2O + 1D myo Inositol 1 3 4 5 tetrakisphosphate => 1D-myo-Inositol 1,3,4-trisphosphate + Phosphate | cytosol | - | INPP5D or SYNJ1 or SYNJ1 | -
D-myo-Inositol-1,4,5-trisphosphate 5-phosphohydrolase | H2O + 1D myo Inositol 1 4 5 trisphosphate => 1D-myo-Inositol 1,4-bisphosphate + Phosphate | cytosol | - | INPP5D or SYNJ1 or SYNJ1 | -
Phosphatidylinositol 4,5-bisphosphate phospholipase C (C16:0, C18:1) | H2O + Phosphatidylinositol 4,5-bisphosphate (homo sapiens, C16:0, C18:1) => Diacylglycerol (homo sapiens, C16:0, C18:1) cytosol + H+ + 1D myo Inositol 1 4 5 trisphosphate | cytosol | - | PLCB3 | -
Phosphatidylinositol 4,5-bisphosphate phospholipase C (C16:0, C18:2) | H2O + Phosphatidylinositol 4,5-bisphosphate (homo sapiens, C16:0, C18:2) => Diacylglycerol (homo sapiens, C16:0, C18:2) + H+ + 1D myo Inositol 1 4 5 trisphosphate | cytosol | - | PLCB3 | -
Phosphatidylinositol 4,5-bisphosphate phospholipase C (C18:1, C18:1) | H2O + Phosphatidylinositol 4,5-bisphosphate (homo sapiens, C18:1, C18:1) => Diacylglycerol (homo sapiens, C18:1, C18:1) + H+ + 1D myo Inositol 1 4 5 trisphosphate | cytosol | - | PLCB3 | -
Phosphatidylinositol 4,5-bisphosphate phospholipase C (C18:1, C18:2) | H2O + Phosphatidylinositol 4,5-bisphosphate (homo sapiens, C18:1, C18:2) => Diacylglycerol (homo sapiens, C18:1, C18:2) + H+ + 1D myo Inositol 1 4 5 trisphosphate | cytosol | - | PLCB3 | -
Phosphatidylinositol 4,5-bisphosphate phospholipase C (C18:2, C16:0) | H2O + Phosphatidylinositol 4,5-bisphosphate (homo sapiens, C18:2, C16:0) => Diacylglycerol (homo sapiens, C18:2, C16:0) + H+ + 1D myo Inositol 1 4 5 trisphosphate | cytosol | - | PLCB3 | -
Phosphatidylinositol 4,5-bisphosphate phospholipase C (C18:2, C18:1) | H2O + Phosphatidylinositol 4,5-bisphosphate (homo sapiens, C18:2, C18:1) => Diacylglycerol (homo sapiens, C18:2, C18:1) + H+ + 1D myo Inositol 1 4 5 trisphosphate | cytosol | - | PLCB3 | -

Genes: INPP5D, SYNJ1, ITPKA, ITPKB, ITPKC, IMPA1, ISYNA1, PLCB3

Subsystem: Inositol phosphate metabolism